Path2Models BMID000000140423: Purine metabolism
Organism: Pseudomonas putida (strain GB-1)
103 reactions and 126 genes.
The model assigns no subsystems; reactions are grouped by the KEGG pathway of their KEGG reaction, so a group may be only a fragment of its pathway. Arrows are two-way because the pipeline did not curate directions.

- pyruvate + ATP ⇌ H(+) + ADP + phosphoenolpyruvate in the intracellular. ATP:pyruvate 2-O-phosphotransferase (EC 2.7.1.40), encoded by PputGB1_3866 or PputGB1_4452 or PputGB1_0892 or PputGB1_1593 or MetaCyc_GIXB_3930_MONOMER or MetaCyc_GIXB_4530_MONOMER.
- H(+) + pyruvate + GTP ⇌ H(+) + GDP(2-) + phosphoenolpyruvate in the intracellular. GTP:pyruvate 2-O-phosphotransferase (EC 2.7.1.40), encoded by PputGB1_3866 or PputGB1_4452 or PputGB1_0892.
- thioredoxin + GDP(2-) ⇌ thioredoxin disulfide + H2O + dGDP in the intracellular. 2'-Deoxyguanosine 5'-diphosphate:oxidized-thioredoxin 2'-oxidoreductase (EC 1.17.4.1), encoded by PputGB1_4236 or PputGB1_4238.
- dGDP + ADP ⇌ ATP + dGMP(2-) in the intracellular. ATP:dGMP phosphotransferase (EC 2.7.4.12, 2.7.4.8), encoded by PputGB1_5344.
- H2O + dGMP(2-) ⇌ 2'-deoxyguanosine + phosphate in the intracellular. 2'-Deoxyguanosine 5'-monophosphate phosphohydrolase (EC 3.1.3.2, 3.1.3.31, 3.1.3.5, 3.1.3.6, 3.6.1.11), encoded by PputGB1_1174 or PputGB1_2015.
- H2O + dGTP(3-) ⇌ H(+) + triphosphate(4-) + 2'-deoxyguanosine in the intracellular. dGTP triphosphohydrolase (EC 3.1.5.1), encoded by PputGB1_1644 or MetaCyc_GIXB_1694_MONOMER.
- H(+) + dGMP(2-) + ADP ⇌ ATP + 2'-deoxyguanosine in the intracellular. ATP:deoxyguanosine 5'-phosphotransferase (EC 2.7.1.113, 2.7.1.74), encoded by PputGB1_1174 or PputGB1_2015.
- guanine + 2-deoxy-alpha-D-ribose 1-phosphate(2-) ⇌ 2'-deoxyguanosine + phosphate in the intracellular. Deoxyguanosine:orthophosphate ribosyltransferase (EC 2.4.2.1, 2.4.2.4), no gene assigned.
- H2O + dGTP(3-) ⇌ H(+) + diphosphate(3-) + dGMP(2-) in the intracellular. 2'-Deoxyguanosine 5'-triphosphate diphosphohydrolase (EC 3.5.4.25, 3.6.1.-, 3.6.1.19, 3.6.1.23, 3.6.1.55, 3.6.1.56), encoded by PputGB1_5150.
- H2O + L-glutamine zwitterion + 5-phosphoribosyl diphosphate ⇌ diphosphate(3-) + 5-phosphonato-D-ribosylaminium(1-) + L-glutamate in the intracellular. 5-phosphoribosylamine:diphosphate phospho-alpha-D-ribosyltransferase (glutamate-amidating) (EC 2.4.2.14), encoded by PputGB1_1534 or MetaCyc_GIXB_1581_MONOMER.
- H2O + 5'-xanthylate(2-) + ATP + L-glutamine zwitterion ⇌ 2 H(+) + diphosphate(3-) + GMP(3-) + AMP + L-glutamate in the intracellular. Xanthosine-5'-phosphate:L-glutamine amido-ligase (AMP-forming) (EC 6.3.4.1, 6.3.5.2), encoded by PputGB1_1030 or MetaCyc_GIXB_1061_MONOMER.
- H2O + ATP + L-glutamine zwitterion + N(2)-formyl-N(1)-(5-phospho-D-ribosyl)glycinamide(2-) ⇌ H(+) + 2-(Formamido)-N1-(5-prime-phosphoribosyl)acetamidine + ADP + L-glutamate + phosphate in the intracellular. 5'-Phosphoribosylformylglycinamide:L-glutamine amido-ligase (ADP-forming) (EC 6.3.5.3), encoded by PputGB1_1034 or MetaCyc_GIXB_1065_MONOMER.
- H(+) + ATP + 2-(Formamido)-N1-(5-prime-phosphoribosyl)acetamidine ⇌ H(+) + 5-amino-1-(5-phosphonato-D-ribosyl)imidazol-3-ium + ADP + phosphate in the intracellular. 2-(Formamido)-N1-(5-phosphoribosyl)acetamidine cyclo-ligase (ADP-forming) (EC 6.3.3.1), encoded by PputGB1_1263 or MetaCyc_GIXB_1294_MONOMER.
- 2 H(+) + 5-carboxylatoamino-1-(5-O-phosphonato-D-ribosyl)imidazole(3-) + ADP + phosphate ⇌ ATP + 5-amino-1-(5-phosphonato-D-ribosyl)imidazol-3-ium + bicarbonate in the intracellular. 5-amino-1-(5-phospho-D-ribosyl)imidazole:carbon-dioxide ligase (ADP-forming) (EC 6.3.4.18), encoded by PputGB1_5384 or MetaCyc_GIXB_5469_MONOMER.
- 2 H(+) + 5-amino-1-(5-phosphonato-D-ribosyl)imidazole-4-carboxylate ⇌ CO(2) + 5-amino-1-(5-phosphonato-D-ribosyl)imidazol-3-ium in the intracellular. 1-(5-phospho-D-ribosyl)-5-amino-4-imidazolecarboxylate carboxy-lyase (EC 4.1.1.21), encoded by MetaCyc_GIXB_1092_MONOMER or MetaCyc_GIXB_5469_MONOMER or MetaCyc_GIXB_5470_MONOMER.
- 2 H(+) + urea + H2O ⇌ CO(2) + 2 NH4(+) in the intracellular. Urea amidohydrolase (EC 3.5.1.5), encoded by PputGB1_2935 or PputGB1_2936 or PputGB1_2937 or MetaCyc_GIXB_2992_MONOMER or MetaCyc_GIXB_2993_MONOMER or MetaCyc_GIXB_2994_MONOMER.
- 2 H(+) + H2O + (-)-ureidoglycolate ⇌ CO(2) + 2 NH4(+) + glyoxylate in the intracellular. (S)-ureidoglycolate amidohydrolase (decarboxylating) (EC 3.5.3.19), encoded by PputGB1_3852 or MetaCyc_GIXB_3916_MONOMER.
- 2 H(+) + carbamoyl phosphate(2-) + ADP ⇌ CO(2) + NH4(+) + ATP in the intracellular. ATP:carbamate phosphotransferase (EC 2.7.2.2), encoded by PputGB1_0998 or MetaCyc_GIXB_1029_MONOMER.
- H(+) + 5-hydroxy-2-oxo-4-ureido-2,5-dihydro-1H-imidazole-5-carboxylate ⇌ CO(2) + Allantoin in the intracellular. 2-oxo-4-hydroxy-4-carboxy-5-ureidoimidazoline decarboxylase (EC 4.1.1.-, 4.1.1.n1), no gene assigned.
- H2O + Allantoin ⇌ H(+) + allantoate in the intracellular. Allantoin amidohydrolase (EC 3.5.2.5), encoded by MetaCyc_GIXB_1818_MONOMER.
- H2O + allantoate ⇌ urea + (-)-ureidoglycolate in the intracellular. Allantoate amidinohydrolase (EC 3.5.3.4), no gene assigned.
- H2O + (S)-2-ureidoglycine ⇌ NH4(+) + (-)-ureidoglycolate in the intracellular. Ureidoglycine aminohydrolase (EC 3.5.3.-, 3.5.3.9), encoded by PputGB1_2396.
- H(+) + H2O + 2'-deoxyadenosine ⇌ NH4(+) + 2'-deoxyinosine in the intracellular. Deoxyadenosine aminohydrolase (EC 3.5.4.17, 3.5.4.4), encoded by PputGB1_0636 or MetaCyc_GIXB_653_MONOMER or MetaCyc_GIXB_4946_MONOMER.
- hypoxanthine + 2-deoxy-alpha-D-ribose 1-phosphate(2-) ⇌ phosphate + 2'-deoxyinosine in the intracellular. Deoxyinosine:orthophosphate ribosyltransferase (EC 2.4.2.1, 2.4.2.4), no gene assigned.
- H(+) + H2O + adenosine ⇌ NH4(+) + inosine in the intracellular. Adenosine aminohydrolase (EC 3.5.4.4), encoded by PputGB1_0636 or MetaCyc_GIXB_653_MONOMER or MetaCyc_GIXB_4946_MONOMER.
- inosine + phosphate ⇌ IMP(2-) + H2O in the intracellular. Inosine 5'-monophosphate phosphohydrolase (EC 3.1.3.1, 3.1.3.31, 3.1.3.5), encoded by PputGB1_1174 or PputGB1_2015.
- H(+) + IMP(2-) + L-aspartate(1-) + GTP ⇌ 2 H(+) + GDP(2-) + N(6)-(1,2-dicarboxylatoethyl)-AMP(4-) + phosphate in the intracellular. IMP:L-aspartate ligase (GDP-forming) (EC 6.3.4.4), encoded by PputGB1_4941 or MetaCyc_GIXB_5026_MONOMER.
- AMP + fumarate(2-) ⇌ N(6)-(1,2-dicarboxylatoethyl)-AMP(4-) in the intracellular. N6-(1,2-dicarboxyethyl)AMP AMP-lyase (fumarate-forming) (EC 4.3.2.2), encoded by PputGB1_3621 or MetaCyc_GIXB_3683_MONOMER.
- H(+) + GMP(3-) + ATP ⇌ GDP(2-) + ADP in the intracellular. ATP:GMP phosphotransferase (EC 2.7.4.8), encoded by PputGB1_5344 or MetaCyc_GIXB_5429_MONOMER.
- A 3'-phosphopolynucleotide + phosphate ⇌ GDP(2-) + A 3'-phosphopolynucleotide in the intracellular. polyribonucleotide:phosphate guanylyltransferase (EC 2.7.7.8), encoded by PputGB1_4707.
- A 3'-phosphopolynucleotide + phosphate ⇌ A 3'-phosphopolynucleotide + ADP in the intracellular. polyribonucleotide:phosphate adenylyltransferase (EC 2.7.7.8), encoded by PputGB1_4707.
- ATP + A 3'-phosphopolynucleotide ⇌ diphosphate(3-) + A 3'-phosphopolynucleotide in the intracellular. ATP:polynucleotide adenylyltransferase (EC 2.7.7.19, 2.7.7.48, 2.7.7.6), encoded by PputGB1_0477 or PputGB1_0478 or PputGB1_0508 or PputGB1_5349.
- A 3'-phosphopolynucleotide + GTP ⇌ diphosphate(3-) + A 3'-phosphopolynucleotide in the intracellular. GTP:RNA guanylyltransferase (DNA-directed) (EC 2.7.7.48, 2.7.7.6), encoded by PputGB1_0477 or PputGB1_0478 or PputGB1_0508 or PputGB1_5349.
- ATP ⇌ diphosphate(3-) + 3',5'-cyclic AMP(1-) in the intracellular. ATP diphosphate-lyase (cyclizing; 3',5'-cyclic-AMP-forming) (EC 4.6.1.1), encoded by PputGB1_5283 or MetaCyc_GIXB_5331_MONOMER or MetaCyc_GIXB_5368_MONOMER.
- diphosphate(3-) + DNA ⇌ dATP + DNA in the intracellular. Deoxyadenosine 5'-triphosphate:DNA deoxynucleotidyltransferase (DNA-directed) (EC 2.7.7.7), encoded by PputGB1_0004 or PputGB1_0138 or PputGB1_0381 or PputGB1_0985 or PputGB1_1161 or PputGB1_1496 or PputGB1_1721 or PputGB1_3713 or PputGB1_3834 or PputGB1_4781 or PputGB1_4849.
- ATP + dADP ⇌ dATP + ADP in the intracellular. ATP:dADP phosphotransferase (EC 2.7.4.6), encoded by PputGB1_0892 or PputGB1_3866 or PputGB1_4452 or MetaCyc_GIXB_923_MONOMER.
- pyruvate + dATP ⇌ H(+) + dADP + phosphoenolpyruvate in the intracellular. dATP:pyruvate 2-O-phosphotransferase (EC 2.7.1.40), encoded by PputGB1_3866 or PputGB1_4452 or PputGB1_0892.
- thioredoxin + ADP ⇌ thioredoxin disulfide + H2O + dADP in the intracellular. 2'-Deoxyadenosine 5'-diphosphate:oxidized-thioredoxin 2'-oxidoreductase (EC 1.17.4.1), encoded by PputGB1_4236 or PputGB1_4238 or MetaCyc_GIXB_4310_MONOMER or MetaCyc_GIXB_4312_MONOMER.
- dADP + ADP ⇌ ATP + dAMP in the intracellular. ATP:dAMP phosphotransferase (EC 2.7.4.11, 2.7.4.3), encoded by PputGB1_1111.
- H2O + dAMP ⇌ 2'-deoxyadenosine + phosphate in the intracellular. 2'-Deoxyadenosine 5'-monophosphate phosphohydrolase (EC 3.1.3.5), encoded by PputGB1_1174 or PputGB1_2015.
- H(+) + dAMP + ADP ⇌ ATP + 2'-deoxyadenosine in the intracellular. ATP:deoxyadenosine 5'-phosphotransferase (EC 2.7.1.74, 2.7.1.76), encoded by PputGB1_1174 or PputGB1_2015.
- adenine + 2-deoxy-alpha-D-ribose 1-phosphate(2-) ⇌ 2'-deoxyadenosine + phosphate in the intracellular. Deoxyadenosine:orthophosphate ribosyltransferase (EC 2.4.2.1, 2.4.2.4), no gene assigned.
- pyruvate + dGTP(3-) ⇌ H(+) + dGDP + phosphoenolpyruvate in the intracellular. dGTP:pyruvate 2-O-phosphotransferase (EC 2.7.1.40), encoded by PputGB1_3866 or PputGB1_4452 or PputGB1_0892.
- H(+) + ATP + dGDP ⇌ dGTP(3-) + ADP in the intracellular. ATP:dGDP phosphotransferase (EC 2.7.4.6), encoded by PputGB1_0892 or PputGB1_3866 or PputGB1_4452 or MetaCyc_GIXB_923_MONOMER.
- diphosphate(3-) + DNA ⇌ dGTP(3-) + DNA in the intracellular. Deoxyguanosine 5'-triphosphate:DNA deoxynucleotidyltransferase (DNA-directed) (EC 2.7.7.7), encoded by PputGB1_0004 or PputGB1_0138 or PputGB1_0381 or PputGB1_0985 or PputGB1_1161 or PputGB1_1496 or PputGB1_1721 or PputGB1_3713 or PputGB1_3834 or PputGB1_4781 or PputGB1_4849.
- adenine + 5-phosphoribosyl diphosphate ⇌ diphosphate(3-) + AMP in the intracellular. AMP:diphosphate phospho-D-ribosyltransferase (EC 2.4.2.7, 2.4.2.8), encoded by PputGB1_3831 or MetaCyc_GIXB_3894_MONOMER.
- 2 H(+) + diphosphate(3-) + GMP(3-) + AMP ⇌ NH4(+) + 5'-xanthylate(2-) + ATP in the intracellular. Xanthosine-5'-phosphate:ammonia ligase (AMP-forming) (EC 6.3.4.1, 6.3.5.2), encoded by PputGB1_1030 or MetaCyc_GIXB_1061_MONOMER.
- H(+) + H2O + guanine ⇌ NH4(+) + 9H-xanthine in the intracellular. Guanine aminohydrolase (EC 3.5.4.3), encoded by PputGB1_3845 or MetaCyc_GIXB_3909_MONOMER.
- 9H-xanthine + 5-phosphoribosyl diphosphate ⇌ diphosphate(3-) + 5'-xanthylate(2-) in the intracellular. XMP:pyrophosphate phosphoribosyltransferase (EC 2.4.2.22, 2.4.2.8), encoded by PputGB1_0788 or PputGB1_5317 or MetaCyc_GIXB_5402_MONOMER.
- hypoxanthine + 5-phosphoribosyl diphosphate ⇌ diphosphate(3-) + IMP(2-) in the intracellular. IMP:diphosphate phospho-D-ribosyltransferase (EC 2.4.2.8), encoded by PputGB1_0788 or MetaCyc_GIXB_818_MONOMER or MetaCyc_GIXB_5402_MONOMER.
- H(+) + NADH(2-) + 5'-xanthylate(2-) ⇌ IMP(2-) + H2O + NAD(+) in the intracellular. IMP:NAD+ oxidoreductase (EC 1.1.1.205), encoded by PputGB1_1029 or MetaCyc_GIXB_1060_MONOMER.
- H2O + ITP(3-) ⇌ H(+) + diphosphate(3-) + IMP(2-) in the intracellular. Inosine 5'-triphosphate pyrophosphohydrolase (EC 3.6.1.-, 3.6.1.19, 3.6.1.8), encoded by PputGB1_1258 or PputGB1_5150.
- IMP(2-) + H2O ⇌ 5-formamido-1-(5-phospho-D-ribosyl)imidazole-4-carboxamide(2-) in the intracellular. IMP 1,2-hydrolase (decyclizing) (EC 2.1.2.3, 3.5.4.10), encoded by PputGB1_4875 or MetaCyc_GIXB_4958_MONOMER.
- 10-formyltetrahydrofolate(2-) + 5-amino-1-(5-phospho-D-ribosyl)imidazole-4-carboxamide(2-) ⇌ 5-formamido-1-(5-phospho-D-ribosyl)imidazole-4-carboxamide(2-) + (6S)-5,6,7,8-tetrahydrofolate in the intracellular. 10-Formyltetrahydrofolate:5'-phosphoribosyl-5-amino-4-imidazolecarboxamide formyltransferase (EC 2.1.2.3), encoded by PputGB1_4875 or PputGB1_1062 or PputGB1_1262 or MetaCyc_GIXB_4958_MONOMER.
- ATP + 5-amino-1-(5-phospho-D-ribosyl)imidazole-4-carboxamide(2-) + formate ⇌ 5-formamido-1-(5-phospho-D-ribosyl)imidazole-4-carboxamide(2-) + ADP + phosphate in the intracellular. 5-formaminoimidazole-4-carboxamide-1-beta-D-ribofuranosyl 5'-monophosphate synthetase (EC 6.3.4.-), encoded by PputGB1_4875.
- H(+) + N(2)-formyl-N(1)-(5-phospho-D-ribosyl)glycinamide(2-) + (6S)-5,6,7,8-tetrahydrofolate ⇌ 10-formyltetrahydrofolate(2-) + N(1)-(5-phospho-D-ribosyl)glycinamide(1-) in the intracellular. 10-Formyltetrahydrofolate:5'-phosphoribosylglycinamide formyltransferase (EC 2.1.2.2), encoded by PputGB1_1062 or PputGB1_1262 or PputGB1_4875 or MetaCyc_GIXB_1293_MONOMER.
- H(+) + N(1)-(5-phospho-D-ribosyl)glycinamide(1-) + ADP + phosphate ⇌ glycine + ATP + 5-phosphonato-D-ribosylaminium(1-) in the intracellular. 5-Phospho-D-ribosylamine:glycine ligase (ADP-forming) (EC 6.3.4.13), encoded by PputGB1_4876 or MetaCyc_GIXB_4959_MONOMER.
- hypoxanthine + D-ribose 5-phosphate ⇌ IMP(2-) + H2O in the intracellular. 5'-Inosinate phosphoribohydrolase (EC 3.2.2.12), encoded by PputGB1_0788.
- guanine + 5-phosphoribosyl diphosphate ⇌ diphosphate(3-) + GMP(3-) in the intracellular. GMP:diphosphate 5-phospho-alpha-D-ribosyltransferase (EC 2.4.2.22, 2.4.2.7, 2.4.2.8), encoded by PputGB1_0788 or PputGB1_5317 or PputGB1_3831 or MetaCyc_GIXB_818_MONOMER or MetaCyc_GIXB_5402_MONOMER.
- guanosine + phosphate ⇌ GMP(3-) + H2O in the intracellular. Guanosine 5'-monophosphate phosphohydrolase (EC 3.1.3.1, 3.1.3.2, 3.1.3.25, 3.1.3.31, 3.1.3.5, 3.1.3.6, 3.6.1.11), encoded by PputGB1_1174 or PputGB1_2015 or MetaCyc_GIXB_1205_MONOMER.
- H2O + GTP ⇌ H(+) + diphosphate(3-) + GMP(3-) in the intracellular. GTP diphosphohydrolase (diphosphate-forming) (EC 3.5.4.25, 3.6.1.19, 3.6.1.55, 3.6.1.8, 3.6.1.9), encoded by PputGB1_1258 or PputGB1_5150.
- H(+) + ATP + sulfate ⇌ diphosphate(3-) + adenosine 5'-phosphosulfate in the intracellular. ATP:sulfate adenylyltransferase (EC 2.7.7.4), encoded by PputGB1_4545 or PputGB1_4546 or MetaCyc_GIXB_4623_MONOMER or MetaCyc_GIXB_4624_MONOMER.
- H(+) + 3'-phosphoadenosine-5'-phosphosulfate + ADP ⇌ adenosine 5'-phosphosulfate + ATP in the intracellular. ATP:adenylylsulfate 3'-phosphotransferase (EC 2.7.1.25), encoded by PputGB1_4545 or PputGB1_0286 or MetaCyc_GIXB_4623_MONOMER.
- H(+) + diphosphate(3-) + 5'-xanthylate(2-) ⇌ XTP(3-) + H2O in the intracellular. XTP pyrophosphohydrolase (EC 3.6.1.-, 3.6.1.19), encoded by PputGB1_5150.
- H2O + ATP ⇌ H(+) + diphosphate(3-) + AMP in the intracellular. ATP diphosphohydrolase (diphosphate-forming) (EC 3.6.1.8, 6.5.1.1, 6.5.1.3), encoded by PputGB1_1258.
- dITP + H2O ⇌ H(+) + diphosphate(3-) + dIMP in the intracellular. 2'-Deoxyinosine-5'-triphosphate pyrophosphohydrolase (EC 3.6.1.-, 3.6.1.19), encoded by PputGB1_5150.
- diphosphate(3-) + 3',5'-cyclic GMP(1-) ⇌ GTP in the intracellular. GTP diphosphate-lyase (cyclizing; 3',5'-cyclic-GMP-forming) (EC 4.6.1.1, 4.6.1.2), encoded by PputGB1_5283.
- 5-phosphoribosyl diphosphate + 5-amino-4-imidazolecarboxyamide ⇌ diphosphate(3-) + 5-amino-1-(5-phospho-D-ribosyl)imidazole-4-carboxamide(2-) in the intracellular. 1-(5'-Phosphoribosyl)-5-amino-4-imidazolecarboxamide:pyrophosphate phosphoribosyltransferase (EC 2.4.2.7), encoded by PputGB1_3831.
- (2S)-2-[5-amino-1-(5-O-phosphonato-beta-D-ribosyl)imidazole-4-carboxamido]succinate ⇌ 5-amino-1-(5-phospho-D-ribosyl)imidazole-4-carboxamide(2-) + fumarate(2-) in the intracellular. 1-(5'-Phosphoribosyl)-5-amino-4-(N-succinocarboxamide)-imidazole AMP-lyase (EC 4.3.2.2), encoded by PputGB1_3621 or MetaCyc_GIXB_3683_MONOMER.
- H(+) + guanosine 3',5'-bis(diphosphate) + H2O ⇌ diphosphate(3-) + GDP(2-) in the intracellular. guanosine-3',5'-bis(diphosphate) 3'-diphosphohydrolase (EC 3.1.7.2), encoded by MetaCyc_GIXB_5435_MONOMER.
- H(+) + GTP + ADP ⇌ ATP + GDP(2-) in the intracellular. ATP:GDP phosphotransferase (EC 2.7.4.6, 2.7.4.8), encoded by PputGB1_0892 or PputGB1_3866 or PputGB1_4452 or MetaCyc_GIXB_923_MONOMER.
- H(+) + H2O + GTP ⇌ H(+) + GDP(2-) + phosphate in the intracellular. GTP phosphohydrolase (EC 3.6.1.15, 3.6.1.3, 3.6.1.5, 3.6.5.-, 3.6.5.1, 3.6.5.2, 3.6.5.3, 3.6.5.4, 3.6.5.5, 3.6.5.6, 3.6.5.n1), encoded by MetaCyc_GIXB_750_MONOMER.
- H2O + hypoxanthine + NAD(+) ⇌ H(+) + NADH(2-) + 9H-xanthine in the intracellular. hypoxanthine:NAD+ oxidoreductase (EC 1.1.1.204, 1.17.1.4), encoded by PputGB1_3842 or PputGB1_3843 or MetaCyc_GIXB_3906_MONOMER or MetaCyc_GIXB_3907_MONOMER.
- H(+) + NADH(2-) + 7,9-dihydro-1H-purine-2,6,8(3H)-trione ⇌ 9H-xanthine + H2O + NAD(+) in the intracellular. xanthine:NAD+ oxidoreductase (EC 1.1.1.204, 1.17.1.4), encoded by PputGB1_3842 or PputGB1_3843.
- H2O + xanthosine ⇌ 9H-xanthine + beta-D-ribose in the intracellular. Xanthosine ribohydrolase (EC 3.2.2.1), encoded by PputGB1_3486.
- H2O + adenosine ⇌ adenine + beta-D-ribose in the intracellular. Adenosine ribohydrolase (EC 3.2.2.1, 3.2.2.7, 3.2.2.8), encoded by PputGB1_3486.
- H2O + inosine ⇌ hypoxanthine + beta-D-ribose in the intracellular. Inosine ribohydrolase (EC 3.2.2.1, 3.2.2.2, 3.2.2.8), encoded by PputGB1_3486.
- H2O + guanosine ⇌ guanine + beta-D-ribose in the intracellular. Guanosine ribohydrolase (EC 3.2.2.1, 3.2.2.2, 3.2.2.8), encoded by PputGB1_3486.
- guanine + alpha-D-ribose 1-phosphate(2-) ⇌ guanosine + phosphate in the intracellular. guanosine:phosphate alpha-D-ribosyltransferase (EC 2.4.2.1, 2.4.2.15), no gene assigned.
- H2O + hypoxanthine + dioxygen ⇌ 9H-xanthine + hydrogen peroxide in the intracellular. Hypoxanthine:oxygen oxidoreductase (EC 1.17.1.4, 1.17.3.2, 1.2.3.11), encoded by PputGB1_3842 or PputGB1_3843.
- hydrogen peroxide + 7,9-dihydro-1H-purine-2,6,8(3H)-trione ⇌ 9H-xanthine + H2O + dioxygen in the intracellular. Xanthine:oxygen oxidoreductase (EC 1.17.3.2), encoded by PputGB1_3842 or PputGB1_3843.
- 9H-xanthine + alpha-D-ribose 1-phosphate(2-) ⇌ xanthosine + phosphate in the intracellular. Xanthosine:orthophosphate ribosyltransferase (EC 2.4.2.-, 2.4.2.1), no gene assigned.
- H2O + 5'-xanthylate(2-) ⇌ xanthosine + phosphate in the intracellular. Xanthosine 5'-phosphate phosphohydrolase (EC 3.1.3.5), encoded by PputGB1_1174 or PputGB1_2015.
- hypoxanthine + alpha-D-ribose 1-phosphate(2-) ⇌ inosine + phosphate in the intracellular. inosine:phosphate alpha-D-ribosyltransferase (EC 2.4.2.1, 2.4.2.15, 2.4.2.44), no gene assigned.
- adenine + D-ribose 5-phosphate ⇌ AMP + H2O in the intracellular. AMP phosphoribohydrolase (EC 3.2.2.4), encoded by PputGB1_4833 or MetaCyc_GIXB_4916_MONOMER.
- adenosine + phosphate ⇌ adenine + alpha-D-ribose 1-phosphate(2-) in the intracellular. Adenosine:phosphate alpha-D-ribosyltransferase (EC 2.4.2.1, 2.4.2.28), encoded by PputGB1_3486.
- alpha-D-ribose 1-phosphate(2-) ⇌ D-ribose 5-phosphate in the intracellular. D-Ribose 1,5-phosphomutase (EC 5.4.2.2, 5.4.2.7), encoded by PputGB1_2336 or PputGB1_5338.
- H(+) + AMP + 5-phosphoribosyl diphosphate ⇌ ATP + D-ribose 5-phosphate in the intracellular. ATP:D-ribose-5-phosphate diphosphotransferase (EC 2.7.6.1), encoded by PputGB1_0766 or MetaCyc_GIXB_795_MONOMER.
- H2O + ADP-D-ribose ⇌ 2 H(+) + AMP + D-ribose 5-phosphate in the intracellular. ADP-ribose ribophosphohydrolase (EC 3.6.1.-, 3.6.1.13, 3.6.1.21, 3.6.1.53), encoded by PputGB1_4972 or PputGB1_0285 or MetaCyc_GIXB_294_MONOMER.
- H(+) + (2S)-2-[5-amino-1-(5-O-phosphonato-beta-D-ribosyl)imidazole-4-carboxamido]succinate + ADP + phosphate ⇌ ATP + L-aspartate(1-) + 5-amino-1-(5-phosphonato-D-ribosyl)imidazole-4-carboxylate in the intracellular. 1-(5-Phosphoribosyl)-5-amino-4-carboxyimidazole:L-aspartate ligase (ADP-forming) (EC 6.3.2.6), encoded by PputGB1_4178 or MetaCyc_GIXB_4248_MONOMER.
- 5-amino-1-(5-phosphonato-D-ribosyl)imidazole-4-carboxylate ⇌ 5-carboxylatoamino-1-(5-O-phosphonato-D-ribosyl)imidazole(3-) in the intracellular. 5-carboxyamino-1-(5-phospho-D-ribosyl)imidazole carboxymutase (EC 5.4.99.18), encoded by PputGB1_5385 or MetaCyc_GIXB_5470_MONOMER.
- ATP + ADP ⇌ ATP + ADP in the intracellular. ATP:ADP phosphatransferase (EC 2.4.2.12, 2.7.4.6, 3.6.4.10), encoded by PputGB1_0892 or PputGB1_3866 or PputGB1_4452.
- AMP + ATP ⇌ 2 ADP in the intracellular. ATP:AMP phosphotransferase (EC 2.7.4.3), encoded by PputGB1_1111 or MetaCyc_GIXB_1141_MONOMER.
- H(+) + ATP + IDP ⇌ ITP(3-) + ADP in the intracellular. ATP:IDP phosphotransferase (EC 2.7.4.6), encoded by PputGB1_0892.
- H(+) + 5-hydroxy-2-oxo-4-ureido-2,5-dihydro-1H-imidazole-5-carboxylate ⇌ 5-hydroxyisouric acid + H2O in the intracellular. 5-hydroxyisourate amidohydrolase (EC 3.5.2.17), encoded by PputGB1_3849 or MetaCyc_GIXB_3913_MONOMER.
- 2 H(+) + guanosine 3',5'-bis(diphosphate) + phosphate ⇌ H(+) + guanosine 3'-diphosphate 5'-triphosphate + H2O in the intracellular. guanosine 3'-diphosphate 5'-triphosphate 5'-phosphohydrolase (EC 3.6.1.11, 3.6.1.40), encoded by PputGB1_5277 or MetaCyc_GIXB_5362_MONOMER.
- H(+) + AMP + guanosine 3'-diphosphate 5'-triphosphate ⇌ ATP + GTP in the intracellular. ATP:GTP 3'-diphosphotransferase (EC 2.7.6.5), encoded by PputGB1_1257 or PputGB1_5350 or MetaCyc_GIXB_1288_MONOMER or MetaCyc_GIXB_5435_MONOMER.
- 2 H(+) + 2 ADP ⇌ P(1),P(4)-bis(5'-adenosyl) tetraphosphate(4-) + H2O in the intracellular. P1,P4-bis(5'-adenosyl)-tetraphosphate nucleotidebisphosphohydrolase (EC 3.6.1.41), encoded by PputGB1_0430 or MetaCyc_GIXB_440_MONOMER.
- H2O + ATP ⇌ H(+) + ADP + phosphate in the intracellular. ATP phosphohydrolase (EC 3.6.3.6), encoded by PputGB1_1258 or MetaCyc_GIXB_1615_MONOMER or MetaCyc_GIXB_3114_MONOMER or MetaCyc_GIXB_4164_MONOMER or MetaCyc_GIXB_4802_MONOMER.
- dIDP + ATP ⇌ dITP + ADP in the intracellular. ATP:dIDP phosphotransferase (EC 2.7.4.6), encoded by PputGB1_0892.
- H(+) + AMP + ADP ⇌ adenosine + ATP in the intracellular. ATP:adenosine 5'-phosphotransferase (EC 2.7.1.20, 2.7.1.74), encoded by PputGB1_1174 or PputGB1_2015.
- adenosine + phosphate ⇌ AMP + H2O in the intracellular. Adenosine 5'-monophosphate phosphohydrolase (EC 3.1.3.1, 3.1.3.2, 3.1.3.31, 3.1.3.5, 3.1.3.6, 3.6.1.11, 3.6.1.5, 3.6.1.9), encoded by PputGB1_1174 or PputGB1_2015 or MetaCyc_GIXB_1205_MONOMER.
- H(+) + ribonucleoside diphosphate + ADP ⇌ AMP + ribonucleoside triphosphate in the intracellular. nucleoside-triphosphate:AMP phosphotransferase (EC 2.7.4.10), encoded by MetaCyc_GIXB_1141_MONOMER.

Genes: PputGB1_3866, PputGB1_4452, PputGB1_0892, PputGB1_1593, MetaCyc_GIXB_3930_MONOMER, MetaCyc_GIXB_4530_MONOMER, PputGB1_0766, MetaCyc_GIXB_795_MONOMER, PputGB1_2336, PputGB1_5338, PputGB1_4236, PputGB1_4238, PputGB1_2396, PputGB1_1534, MetaCyc_GIXB_1581_MONOMER, PputGB1_4876, MetaCyc_GIXB_4959_MONOMER, PputGB1_1062, PputGB1_1262, PputGB1_4875, MetaCyc_GIXB_1293_MONOMER, PputGB1_1263, MetaCyc_GIXB_1294_MONOMER, MetaCyc_GIXB_4958_MONOMER, PputGB1_3621, MetaCyc_GIXB_3683_MONOMER, PputGB1_4178, MetaCyc_GIXB_4248_MONOMER, PputGB1_4707, PputGB1_5283, MetaCyc_GIXB_5331_MONOMER, MetaCyc_GIXB_5368_MONOMER, PputGB1_0477, PputGB1_0478, PputGB1_0508, PputGB1_5349, PputGB1_0004, PputGB1_0138, PputGB1_0381, PputGB1_0985, PputGB1_1161, PputGB1_1496, PputGB1_1721, PputGB1_3713, PputGB1_3834, PputGB1_4781, PputGB1_4849, MetaCyc_GIXB_923_MONOMER, MetaCyc_GIXB_4310_MONOMER, MetaCyc_GIXB_4312_MONOMER, PputGB1_1111, MetaCyc_GIXB_1141_MONOMER, PputGB1_4941, MetaCyc_GIXB_5026_MONOMER, PputGB1_1174, PputGB1_2015, MetaCyc_GIXB_1205_MONOMER, PputGB1_3831, MetaCyc_GIXB_3894_MONOMER, PputGB1_0636, MetaCyc_GIXB_653_MONOMER, MetaCyc_GIXB_4946_MONOMER, PputGB1_4833, MetaCyc_GIXB_4916_MONOMER, PputGB1_3486, PputGB1_1029, MetaCyc_GIXB_1060_MONOMER, PputGB1_1030, MetaCyc_GIXB_1061_MONOMER, PputGB1_0788, MetaCyc_GIXB_818_MONOMER, MetaCyc_GIXB_5402_MONOMER, PputGB1_5317, PputGB1_5344, MetaCyc_GIXB_5429_MONOMER, PputGB1_3845, MetaCyc_GIXB_3909_MONOMER, PputGB1_2935, PputGB1_2936, PputGB1_2937, MetaCyc_GIXB_2992_MONOMER, MetaCyc_GIXB_2993_MONOMER, MetaCyc_GIXB_2994_MONOMER, PputGB1_3852, MetaCyc_GIXB_3916_MONOMER, PputGB1_3849, MetaCyc_GIXB_3913_MONOMER, PputGB1_5277, MetaCyc_GIXB_5362_MONOMER, PputGB1_1257, PputGB1_5350, MetaCyc_GIXB_1288_MONOMER, MetaCyc_GIXB_5435_MONOMER, PputGB1_0430, MetaCyc_GIXB_440_MONOMER, PputGB1_4545, PputGB1_4546, MetaCyc_GIXB_4623_MONOMER, MetaCyc_GIXB_4624_MONOMER, PputGB1_0286, PputGB1_3842, PputGB1_3843, MetaCyc_GIXB_3906_MONOMER, MetaCyc_GIXB_3907_MONOMER, PputGB1_1034, MetaCyc_GIXB_1065_MONOMER, PputGB1_1258, PputGB1_5150, PputGB1_1644, MetaCyc_GIXB_1694_MONOMER, MetaCyc_GIXB_1615_MONOMER, MetaCyc_GIXB_3114_MONOMER, MetaCyc_GIXB_4164_MONOMER, MetaCyc_GIXB_4802_MONOMER, PputGB1_4972, PputGB1_0285, MetaCyc_GIXB_294_MONOMER, PputGB1_0998, MetaCyc_GIXB_1029_MONOMER, PputGB1_5384, MetaCyc_GIXB_5469_MONOMER, PputGB1_5385, MetaCyc_GIXB_5470_MONOMER, MetaCyc_GIXB_1818_MONOMER, MetaCyc_GIXB_1092_MONOMER, MetaCyc_GIXB_750_MONOMER